# Biotin metabolism - Saccharolobus islandicus M.16.4
KEGG pathway sid00780
Organism: Saccharolobus islandicus M.16.4 (Prokaryotes > Archaea > Thermoproteota > Saccharolobus)
Derived from the reference map by orthology, which does not show that the pathway is active here.
Class: Metabolism > Metabolism of cofactors and vitamins

[Reactions]
3-Ketoglutaryl-[acp] methyl ester => 3-Hydroxyglutaryl-[acp] methyl ester. 3-Ketoglutaryl-[acp] methyl ester + NADPH + H+ <=> 3-Hydroxyglutaryl-[acp] methyl ester + NADP+ (R10116, EC 1.1.1.100). Catalysed by 3-oxoacyl-[acyl-carrier protein] reductase: M164_2250, M164_0308, M164_1233, M164_0086, M164_0100.
3-Ketopimeloyl-[acp] methyl ester => 3-Hydroxypimeloyl-[acp] methyl ester. 3-Ketopimeloyl-[acp] methyl ester + NADPH + H+ <=> 3-Hydroxypimeloyl-[acp] methyl ester + NADP+ (R10120, EC 1.1.1.100). Catalysed by 3-oxoacyl-[acyl-carrier protein] reductase: M164_2250, M164_0308, M164_1233, M164_0086, M164_0100.
Biotin => Biotinyl-5'-AMP. ATP + Biotin <=> Diphosphate + Biotinyl-5'-AMP (R01074, EC 6.3.4.15). Catalysed by BirA family transcriptional regulator, biotin operon repressor / biotin---[acetyl-CoA-carboxylase] ligase: M164_1471.
Biotinyl-5'-AMP => Holo-[carboxylase]. Biotinyl-5'-AMP + Apo-[carboxylase] <=> AMP + Holo-[carboxylase] (R05145, EC 6.3.4.15). Catalysed by BirA family transcriptional regulator, biotin operon repressor / biotin---[acetyl-CoA-carboxylase] ligase: M164_1471.
